One subsystem of AGORA2 Streptococcus agalactiae str Gottschalk 1003A, a genome-scale metabolic model of Streptococcus agalactiae str Gottschalk 1003A, version 2.01: 10 reactions and 17 genes.

- L-arginine + Glyceraldehyde 3-phosphate <=> H+ + L-N2-(2-Carboxyethyl)arginine + phosphate in the cytosol. D-Glyceraldehyde 3-phosphate phosphatase, encoded by SAG0194_RS120930 or SAG0194_RS120815 or murA or WP_001226242.1.
- CO2 + H2O <=> H+ + Bicarbonate in the cytosol. Carboxylic Acid Dissociation (EC 4.2.1.1), encoded by SAG0194_RS116910 or (QOR44_RS02155 or WP_000214742.1).
- Peptidylproline-(Omega=0) <=> Peptidylproline-(Omega=180) in the cytosol. Peptidylproline Cis-Trans-Isomerase (EC 5.2.1.8), encoded by WP_000933071.1.
- tRNA-Containing-N7-Methylguanine + S-Adenosyl-L-homocysteine + H+ <=> tRNA-Guanine + S-Adenosyl-L-methionine in the cytosol. S-Adenosyl-L-Methionine:tRNA Guanine N7-Methyltransferase; (EC 2.1.1.33), encoded by WP_000932323.1 or WP_000670052.1 or WP_000452018.1 or WP_001049189.1.
- 2-Hydroxymethylnaphthalene + NAD+ <=> 2-Naphthaldehyde + H+ + NADH in the cytosol. alcohol:NAD+ oxidoreductase, encoded by SAG0194_RS112365 or QOR44_RS07990 or SAG0194_RS112370 or SAG0194_RS116585.
- 1-Hydroxymethylnaphthalene + NAD+ <=> 1-Naphthaldehyde + H+ + NADH in the cytosol. alcohol:NAD+ oxidoreductase, encoded by SAG0194_RS116585 or SAG0194_RS112365 or QOR44_RS07990 or SAG0194_RS112370.
- Primary alcohol + NAD+ <=> Aldehyde + H+ + NADH in the cytosol. primary_alcohol:NAD+ oxidoreductase, encoded by SAG0194_RS116585 or SAG0194_RS112365 or QOR44_RS07990 or SAG0194_RS112370.
- Secondary alcohol + NAD+ <=> H+ + Ketone + NADH in the cytosol. Secondary_alcohol:NAD+ oxidoreductase, encoded by SAG0194_RS116585 or QOR44_RS07990 or SAG0194_RS112365 or SAG0194_RS112370.
- D-tagatofuranose 6-phosphate(2-) + CTP <=> D-tagatofuranose 1,6-bisphosphate(4-) + CDP + H+ in the cytosol. CTP:D-Tagatose 6-Phosphate 1-Phosphotransferase, encoded by SAG0194_RS119210.
- D-tagatofuranose 6-phosphate(2-) + ITP(3-) <=> D-tagatofuranose 1,6-bisphosphate(4-) + H+ + IDP(3-) in the cytosol. ITP:D-Tagatose 6-Phosphate 1-Phosphotransferase, encoded by SAG0194_RS119210.

Genes: SAG0194_RS120930, SAG0194_RS120815, murA, WP_001226242.1, SAG0194_RS116910, QOR44_RS02155, WP_000214742.1, WP_000933071.1, WP_000932323.1, WP_000670052.1, WP_000452018.1, WP_001049189.1, SAG0194_RS112365, QOR44_RS07990, SAG0194_RS112370, SAG0194_RS116585, SAG0194_RS119210

Subsystem: Miscellaneous